Cardiolipin Biosynthesis CL(18:1(11Z)/22:5(7Z,10Z,13Z,16Z,19Z)/22:6(4Z,7Z,10Z,13Z,16Z,19Z)/22:5(7Z,10Z,13Z,16Z,19Z)) (SMP0094320, PW095341)

Organism: Rattus norvegicus
Category: Metabolic

Summary
Cardiolipin (CL) is an important component of the inner mitochondrial membrane where it constitutes about 20% of the total lipid composition. It is essential for the optimal function of numerous enzymes that are involved in mitochondrial energy metabolism (Wikipedia). Cardiolipin biosynthesis occurs mainly in the mitochondria, but there also exists an alternative synthesis route for CDP-diacylglycerol that takes place in the endoplasmic reticulum. This second route may supplement this pathway. All membrane-localized enzymes are coloured dark green in the image. First, dihydroxyacetone phosphate (or glycerone phosphate) from glycolysis is used by the cytosolic enzyme glycerol-3-phosphate dehydrogenase [NAD(+)] to synthesize sn-glycerol 3-phosphate. Second, the mitochondrial outer membrane enzyme glycerol-3-phosphate acyltransferase esterifies an acyl-group to the sn-1 position of sn-glycerol 3-phosphate to form 1-acyl-sn-glycerol 3-phosphate (lysophosphatidic acid or LPA). Third, the enzyme 1-acyl-sn-glycerol-3-phosphate acyltransferase converts LPA into phosphatidic acid (PA or 1,2-diacyl-sn-glycerol 3-phosphate) by esterifying an acyl-group to the sn-2 position of the glycerol backbone. PA is then transferred to the inner mitochondrial membrane to continue cardiolipin synthesis. Fourth, magnesium-dependent phosphatidate cytidylyltransferase catalyzes the conversion of PA into CDP-diacylglycerol. Fifth, CDP-diacylglycerol--glycerol-3-phosphate 3-phosphatidyltransferase synthesizes phosphatidylglycerophosphate (PGP). Sixth, phosphatidylglycerophosphatase and protein-tyrosine phosphatase dephosphorylates PGP to form phosphatidylglycerol (PG). Last, cardiolipin synthase catalyzes the synthesis of cardiolipin by transferring a phosphatidyl group from a second CDP-diacylglycerol to PG. It requires a divalent metal cation cofactor.

Proteins
Phosphatidate cytidylyltransferase (Cds2, G3V8W2); Phosphatidylglycerophosphatase and protein-tyrosine phosphatase 1 (Ptpmt1, G3V7B6); CDP-diacylglycerol--glycerol-3-phosphate 3-phosphatidyltransferase (Pgs1, D4A5W8); Cardiolipin synthase (CMP-forming) (Crls1, Q5U2V5); Glycerol-3-phosphate dehydrogenase [NAD(+)] (Gpd1l, D3ZAP9); Glycerol-3-phosphate acyltransferase 2, mitochondrial (Gpat2, D3ZI76); 1-acylglycerol-3-phosphate O-acyltransferase 1

Metabolites
CDP-DG(18:1(11Z)/22:5(7Z,10Z,13Z,16Z,19Z)); CDP-DG(22:6(4Z,7Z,10Z,13Z,16Z,19Z)/22:5(7Z,10Z,13Z,16Z,19Z)); CL(18:1(11Z)/22:5(7Z,10Z,13Z,16Z,19Z)/22:6(4Z,7Z,10Z,13Z,16Z,19Z)/22:5(7Z,10Z,13Z,16Z,19Z)); Clupanodonoyl-CoA; Coenzyme A; Cytidine monophosphate; Cytidine triphosphate; Dihydroxyacetone phosphate; Glycerol 3-phosphate; Hydrogen Ion; LPA(18:1(11Z)/0:0); NAD; NADH; PA(18:1(11Z)/22:5(7Z,10Z,13Z,16Z,19Z)); PG(18:1(11Z)/22:5(7Z,10Z,13Z,16Z,19Z)); PGP(18:1(11Z)/22:5(7Z,10Z,13Z,16Z,19Z)); Phosphate; Pyrophosphate; Water; cis-Vaccenoyl-CoA

Steps
1. NADH + Dihydroxyacetone phosphate + Hydrogen Ion => NAD + Glycerol 3-phosphate; enzyme: Glycerol-3-phosphate dehydrogenase [NAD(+)], cytoplasmic (Gpd1l)
2. Glycerol 3-phosphate + cis-Vaccenoyl-CoA => Coenzyme A + LPA(18:1(11Z)/0:0); enzyme: Glycerol-3-phosphate acyltransferase 2, mitochondrial (Gpat2)
3. Clupanodonoyl-CoA + LPA(18:1(11Z)/0:0) => Coenzyme A + PA(18:1(11Z)/22:5(7Z,10Z,13Z,16Z,19Z)); enzyme: 1-acylglycerol-3-phosphate O-acyltransferase 1
4. Transport: PA(18:1(11Z)/22:5(7Z,10Z,13Z,16Z,19Z)) [Mitochondrial Outer Membrane] => PA(18:1(11Z)/22:5(7Z,10Z,13Z,16Z,19Z)) [Mitochondrial Inner Membrane]
5. Cytidine triphosphate + PA(18:1(11Z)/22:5(7Z,10Z,13Z,16Z,19Z)) => CDP-DG(18:1(11Z)/22:5(7Z,10Z,13Z,16Z,19Z)) + Pyrophosphate; enzyme: Phosphatidate cytidylyltransferase (Cds2); EC 2.7.7.41
6. CDP-DG(18:1(11Z)/22:5(7Z,10Z,13Z,16Z,19Z)) + Glycerol 3-phosphate => Cytidine monophosphate + PGP(18:1(11Z)/22:5(7Z,10Z,13Z,16Z,19Z)); enzyme: CDP-diacylglycerol--glycerol-3-phosphate 3-phosphatidyltransferase (Pgs1); EC 2.7.8.5
7. Water + PGP(18:1(11Z)/22:5(7Z,10Z,13Z,16Z,19Z)) => Phosphate + PG(18:1(11Z)/22:5(7Z,10Z,13Z,16Z,19Z)); enzyme: Phosphatidylglycerophosphatase and protein-tyrosine phosphatase 1 (Ptpmt1)
8. PG(18:1(11Z)/22:5(7Z,10Z,13Z,16Z,19Z)) + CDP-DG(22:6(4Z,7Z,10Z,13Z,16Z,19Z)/22:5(7Z,10Z,13Z,16Z,19Z)) => Cytidine monophosphate + CL(18:1(11Z)/22:5(7Z,10Z,13Z,16Z,19Z)/22:6(4Z,7Z,10Z,13Z,16Z,19Z)/22:5(7Z,10Z,13Z,16Z,19Z)); enzyme: Cardiolipin synthase (CMP-forming) (Crls1)

Linked pathways
Glycolysis via Dihydroxyacetone phosphate